# Lysine degradation - Pseudomonas sp. HN11
KEGG pathway pshn00310
Organism: Pseudomonas sp. HN11 (Prokaryotes > Bacteria > other Gammaproteobacteria > Pseudomonas)
Projected from a reference pathway through KEGG orthologs, so not all of it need apply to this organism.
Only part of this genome's gene assignments is listed here.
Class: Metabolism > Amino acid metabolism

Reactions:
Crotonoyl-CoA => (S)-3-Hydroxybutanoyl-CoA. (S)-3-Hydroxybutanoyl-CoA <=> Crotonoyl-CoA + H2O (R03026, EC 4.2.1.17). Catalysed by 3-hydroxyacyl-CoA dehydrogenase / enoyl-CoA hydratase / 3-hydroxybutyryl-CoA epimerase / enoyl-CoA isomerase: fadB (LVW35_07585).
(S)-3-Hydroxybutanoyl-CoA <=> Acetoacetyl-CoA. (S)-3-Hydroxybutanoyl-CoA + NAD+ <=> Acetoacetyl-CoA + NADH + H+ (R01975, EC 1.1.1.35). Catalysed by 3-hydroxyacyl-CoA dehydrogenase / enoyl-CoA hydratase / 3-hydroxybutyryl-CoA epimerase / enoyl-CoA isomerase: fadB.
[Dihydrolipoyllysine-residue succinyltransferase] S-glutaryldihydrolipoyllysine => Glutaryl-CoA. Glutaryl-CoA + Enzyme N6-(dihydrolipoyl)lysine <=> CoA + [Dihydrolipoyllysine-residue succinyltransferase] S-glutaryldihydrolipoyllysine (R02571, EC 2.3.1.61). Catalysed by 2-oxoglutarate dehydrogenase E2 component (dihydrolipoamide succinyltransferase): odhB (LVW35_08740).
Enzyme N6-(dihydrolipoyl)lysine => Enzyme N6-(lipoyl)lysine. Enzyme N6-(dihydrolipoyl)lysine + NAD+ <=> Enzyme N6-(lipoyl)lysine + NADH + H+ (R07618, EC 1.8.1.4). Catalysed by dihydrolipoyl dehydrogenase: lpdA (LVW35_08745), lpdA (LVW35_17830).
